Cardiolipin Biosynthesis CL(8:0/15:0/i-20:0/i-20:0) (SMP0231950)

Organism: Homo sapiens
Category: Metabolite Pathway / Metabolic

Summary
Cardiolipin (CL) is an important component of the inner mitochondrial membrane where it constitutes about 20% of the total lipid composition. It is essential for the optimal function of numerous enzymes that are involved in mitochondrial energy metabolism (Wikipedia). Cardiolipin biosynthesis occurs mainly in the mitochondria, but there also exists an alternative synthesis route for CDP-diacylglycerol that takes place in the endoplasmic reticulum. This second route may supplement this pathway. All membrane-localized enzymes are coloured dark green in the image. First, dihydroxyacetone phosphate (or glycerone phosphate) from glycolysis is used by the cytosolic enzyme glycerol-3-phosphate dehydrogenase [NAD(+)] to synthesize sn-glycerol 3-phosphate. Second, the mitochondrial outer membrane enzyme glycerol-3-phosphate acyltransferase esterifies an acyl-group to the sn-1 position of sn-glycerol 3-phosphate to form 1-acyl-sn-glycerol 3-phosphate (lysophosphatidic acid or LPA). Third, the enzyme 1-acyl-sn-glycerol-3-phosphate acyltransferase converts LPA into phosphatidic acid (PA or 1,2-diacyl-sn-glycerol 3-phosphate) by esterifying an acyl-group to the sn-2 position of the glycerol backbone. PA is then transferred to the inner mitochondrial membrane to continue cardiolipin synthesis. Fourth, magnesium-dependent phosphatidate cytidylyltransferase catalyzes the conversion of PA into CDP-diacylglycerol. Fifth, CDP-diacylglycerol--glycerol-3-phosphate 3-phosphatidyltransferase synthesizes phosphatidylglycerophosphate (PGP). Sixth, phosphatidylglycerophosphatase and protein-tyrosine phosphatase dephosphorylates PGP to form phosphatidylglycerol (PG). Last, cardiolipin synthase catalyzes the synthesis of cardiolipin by transferring a phosphatidyl group from a second CDP-diacylglycerol to PG. It requires a divalent metal cation cofactor.

Reactions among these elements
1. Dihydroxyacetone phosphate + NADH => Glycerol 3-phosphate + NAD; catalyst: Glycerol-3-phosphate dehydrogenase [NAD(+)], cytoplasmic (GPD1)
2. Octanoyl-CoA + Glycerol 3-phosphate => Coenzyme A + LysoPA(8:0/0:0); catalyst: Glycerol-3-phosphate acyltransferase (GPAM)
3. LysoPA(8:0/0:0) + Pentadecanoyl-CoA => Coenzyme A + PA(8:0/15:0); catalyst: 1-Acyl-sn-glycerol-3-phosphate acyltransferase epsilon

Proteins
Glycerol-3-phosphate dehydrogenase [NAD(+)], cytoplasmic (GPD1, P21695); 1-Acyl-sn-glycerol-3-phosphate acyltransferase epsilon (AGPAT5, Q9NUQ2); Phosphatidate cytidylyltransferase 2 (CDS2, O95674); CDP-diacylglycerol--glycerol-3-phosphate 3-phosphatidyltransferase, mitochondrial (PGS1, Q32NB8); Phosphatidylglycerophosphatase and protein-tyrosine phosphatase 1 (PTPMT1, Q8WUK0); Cardiolipin synthase (CRLS1, Q9UJA2); Glycerol-3-phosphate acyltransferase

Genes in the diagram
GPAM

Metabolites
CDP-DG(i-20:0/i-20:0); Coenzyme A; Cytidine monophosphate; Cytidine triphosphate; Dihydroxyacetone phosphate; Glycerol 3-phosphate; Hydrogen Ion; LysoPA(8:0/0:0); NAD; NADH; Octanoyl-CoA; PA(8:0/15:0); Pentadecanoyl-CoA; PG(16:0/16:0); Phosphate; Pyrophosphate; Water

References
PMID 24549054, PMID 7772607, PMID 14702039, PMID 17974005, PMID 15164054, PMID 10997877